Organism: Homo sapiens
Category: Metabolite Pathway / Metabolic

Description
A triglyceride (TG, triacylglycerol, TAG, or triacylglyceride) is an ester derived from glycerol and three fatty acids. Triglycerides are the main constituents of body fat in humans and other animals, as well as vegetable fat. They are also present in the blood to enable the bidirectional transference of adipose fat and blood glucose from the liver, and are a major component of human skin oils. (Wikipedia) De novo biosynthesis of triglycerides is also known as the phosphatidic acid pathway, and it is mainly associated with the liver and adipose tissue. All membrane-localized enzymes are coloured dark green in the image. First, dihydroxyacetone phosphate (or glycerone phosphate) from glycolysis is used by the cytosolic enzyme glycerol-3-phosphate dehydrogenase [NAD(+)] to synthesize sn-glycerol 3-phosphate. Second, the mitochondrial outer membrane enzyme glycerol-3-phosphate acyltransferase esterifies an acyl-group to the sn-1 position of sn-glycerol 3-phosphate to form 1-acyl-sn-glycerol 3-phosphate (lysophosphatidic acid or LPA). The next three steps are localized to the endoplasmic reticulum membrane. The enzyme 1-acyl-sn-glycerol-3-phosphate acyltransferase converts LPA into phosphatidic acid (1,2-diacyl-sn-glycerol 3-phosphate) by esterifying an acyl-group to the sn-2 position of the glycerol backbone. Next, magnesium-dependent phosphatidate phosphatase catalyzes the conversion of phosphatidic acid into diacylglycerol. Last, the enzyme diacylglycerol O-acyltransferase synthesizes triacylglycerol from diacylglycerol and a fatty acyl-CoA.

Reactions and transport
1. NADH + Dihydroxyacetone phosphate + Hydrogen Ion => NAD + Glycerol 3-phosphate; catalyst: Glycerol-3-phosphate dehydrogenase [NAD(+)], cytoplasmic (GPD1)
2. Eicosadienoyl-CoA + Glycerol 3-phosphate => Coenzyme A + LPA(20:2(11Z,14Z)/0:0); catalyst: Glycerol-3-phosphate acyltransferase 1, mitochondrial (GPAM)
3. Stearoyl-CoA + LPA(20:2(11Z,14Z)/0:0) => Coenzyme A + PA(20:2(11Z,14Z)/18:0); catalyst: 1-acyl-sn-glycerol-3-phosphate acyltransferase alpha (AGPAT1)
4. Water + PA(20:2(11Z,14Z)/18:0) => DG(20:2(11Z,14Z)/18:0/0:0) + Phosphate; catalyst: Phosphatidate phosphatase LPIN1 (LPIN1)
5. Clupanodonoyl-CoA + DG(20:2(11Z,14Z)/18:0/0:0) => Coenzyme A + TG(20:2(11Z,14Z)/18:0/22:5(7Z,10Z,13Z,16Z,19Z)); catalyst: Diacylglycerol O-acyltransferase 1 (DGAT1)

Linked pathways
Glycolysis via Dihydroxyacetone phosphate

Proteins
Glycerol-3-phosphate acyltransferase 1, mitochondrial (GPAM, Q9HCL2); Glycerol-3-phosphate dehydrogenase [NAD(+)], cytoplasmic (GPD1, P21695); 1-acyl-sn-glycerol-3-phosphate acyltransferase alpha (AGPAT1, Q99943); Diacylglycerol O-acyltransferase 1 (DGAT1, O75907); Phosphatidate phosphatase LPIN1 (LPIN1, Q14693)

Metabolites
Clupanodonoyl-CoA; Coenzyme A; DG(20:2(11Z,14Z)/18:0/0:0); Dihydroxyacetone phosphate; Eicosadienoyl-CoA; Glycerol 3-phosphate; Hydrogen Ion; LPA(20:2(11Z,14Z)/0:0); NAD; NADH; PA(20:2(11Z,14Z)/18:0); Phosphate; Stearoyl-CoA; TG(20:2(11Z,14Z)/18:0/22:5(7Z,10Z,13Z,16Z,19Z)); Water

References
PMID 18238778, PMID 21873652, PMID 16214399, PMID 8944226, PMID 24549054, PMID 7772607, PMID 14702039, PMID 17974005

Pathway: De Novo Triacylglycerol Biosynthesis TG(20:2(11Z,14Z)/18:0/22:5(7Z,10Z,13Z,16Z,19Z)) (SMP0034578, PW035480)